One subsystem of Model Exported from COBRA Toolbox (emilpaulitz/PCM), a genome-scale metabolic model of an organism or community that the file does not name: 7 reactions and 1 gene.

1. D-mannose-6-phosphate aldose-ketose-isomerase, EC 5.3.1.8
   2 H+, proton + D-Mannose 6-phosphate + 0.446751 prot_standard -> D-Fructose 6-phosphate  (chloroplast)
   Rhea 12356, 12357; MetaNetX MNXR191977
   Note: Evidence and GPR from Uniprot or BRENDA

2. D-mannose-6-phosphate aldose-ketose-isomerase (reversible), EC 5.3.1.8
   D-Fructose 6-phosphate + 0.446751 prot_standard -> 2 H+, proton + D-Mannose 6-phosphate  (chloroplast)
   Rhea 12356, 12357; MetaNetX MNXR191977
   Note: Evidence and GPR from Uniprot or BRENDA

3. GTP:alpha-D-mannose-1-phosphate guanylyltransferase, EC 2.7.7.13
   H+, proton + D-Mannose 1-phosphate + Guanosine triphosphate + 0.446751 prot_standard -> Diphosphate, Pyrophosphate + GDP-mannose  (chloroplast)
   Rhea 15229, 15230; KEGG R00885; MetaNetX MNXR145509
   Note: Imported from aragem model, gpr from Uniprot

4. D-mannose 6-phosphate 1,6-phosphomutase, EC 5.4.2.8
   2 H+, proton + D-Mannose 6-phosphate + 0.446751 prot_standard -> D-Mannose 1-phosphate  (chloroplast)
   Rhea 11140, 11141; KEGG R01818; MetaNetX MNXR145703
   Note: Evidence and GPR from Uniprot or BRENDA

5. D-mannose 6-phosphate 1,6-phosphomutase (reversible), EC 5.4.2.8
   D-Mannose 1-phosphate + 0.446751 prot_standard -> 2 H+, proton + D-Mannose 6-phosphate  (chloroplast)
   Rhea 11140, 11141; KEGG R01818; MetaNetX MNXR145703
   Note: Evidence and GPR from Uniprot or BRENDA

6. alpha-D-Glucose 6-phosphate ketol-isomerase (reversible), EC 5.3.1.9
   D-Fructose 6-phosphate + 0.0239154 prot_G01090 -> alpha-D-Glucose 6-phosphate  (chloroplast)
   Genes: ATTaz_0_4G31700
   Rhea 11816, 11817; KEGG R02740; MetaNetX MNXR197739

7. alpha-D-Glucose 6-phosphate ketol-isomerase, EC 5.3.1.9
   alpha-D-Glucose 6-phosphate + 0.00466817 prot_G01090 -> D-Fructose 6-phosphate  (chloroplast)
   Genes: ATTaz_0_4G31700
   Rhea 11816, 11817; KEGG R02740; MetaNetX MNXR197739

Subsystem: MetaCyc:GDP-mannose biosynthesis